A KEGG organism pathway
Organism: Desulfocapsa sulfexigens (Prokaryotes > Bacteria > Thermodesulfobacteriota > Desulfocapsa) (part 2 of 2)
The steps and any description are KEGG's general ones. This genome's genes are matched to them by orthology.

Further reactions
D-Mannose 1-phosphate <=> GDP-mannose. GTP + D-Mannose 1-phosphate <=> Diphosphate + GDP-mannose (R00885, EC 2.7.7.13). Catalysed by mannose-1-phosphate guanylyltransferase: UWK_03504; mannose-1-phosphate guanylyltransferase / mannose-6-phosphate isomerase: UWK_01769.
Anthraniloyl-CoA <=> 2-Methylquinolin-4-ol. Anthraniloyl-CoA + 2 Malonyl-CoA <=> 2-Methylquinolin-4-ol + 3 CO2 + 3 CoA (R12049, EC 2.3.1.-). Catalysed by acyl carrier protein: UWK_00123, UWK_00136, UWK_00140, UWK_01561, UWK_02570, UWK_02974.
Indoleglycerol phosphate <=> Indole. Indoleglycerol phosphate <=> Indole + D-Glyceraldehyde 3-phosphate (R02340, EC 4.2.1.20). Catalysed by tryptophan synthase alpha chain: UWK_03330; tryptophan synthase beta chain: UWK_03329; tryptophan synthase beta chain: UWK_03366.
L-Methionine <=> S-Adenosyl-L-methionine. Orthophosphate + Diphosphate + S-Adenosyl-L-methionine <=> ATP + L-Methionine + H2O (R00177, EC 2.5.1.6). Catalysed by S-adenosylmethionine synthetase: UWK_01638.
Prephenate <=> L-Arogenate. Oxaloacetate + L-Arogenate <=> L-Aspartate + Prephenate (R01731, EC 2.6.1.57). Catalysed by aromatic-amino-acid transaminase: UWK_03557.
L-Arogenate <=> L-Phenylalanine. L-Arogenate <=> L-Phenylalanine + H2O + CO2 (R00691, EC 4.2.1.51). Catalysed by chorismate mutase / prephenate dehydratase: UWK_02632.
trans,trans-Farnesyl diphosphate <=> di-trans,poly-cis-Undecaprenyl diphosphate. trans,trans-Farnesyl diphosphate + 8 Isopentenyl diphosphate <=> di-trans,poly-cis-Undecaprenyl diphosphate + 8 Diphosphate (R06447, EC 2.5.1.31). Catalysed by undecaprenyl diphosphate synthase: UWK_02080.
trans,trans-Farnesyl diphosphate <=> all-trans-Octaprenyl diphosphate. trans,trans-Farnesyl diphosphate + 5 Isopentenyl diphosphate <=> all-trans-Octaprenyl diphosphate + 5 Diphosphate (R09248, EC 2.5.1.90). Catalysed by octaprenyl-diphosphate synthase: UWK_01888.
S-Farnesyl protein <=> Protein C-terminal S-farnesyl-L-cysteine. S-Farnesyl protein + H2O <=> Protein C-terminal S-farnesyl-L-cysteine + Peptide (R09845, EC 3.4.24.84). Catalysed by STE24 endopeptidase: UWK_00043.
Acyl-carrier protein + Malonyl-CoA <=> Malonyl-[acyl-carrier protein]. Malonyl-CoA + Acyl-carrier protein <=> CoA + Malonyl-[acyl-carrier protein] (R01626, EC 2.3.1.39). Catalysed by [acyl-carrier-protein] S-malonyltransferase: UWK_03408.
Acetyl-CoA <=> Malonyl-CoA. ATP + Acetyl-CoA + HCO3- <=> ADP + Orthophosphate + Malonyl-CoA (R00742, EC 6.4.1.2). Catalysed by acetyl-CoA carboxylase, biotin carboxylase subunit: UWK_03061; acetyl-CoA carboxylase carboxyl transferase subunit alpha: UWK_00188.
Acetate <=> Acetyl-CoA. ATP + Acetate + CoA <=> AMP + Diphosphate + Acetyl-CoA (R00235, EC 6.2.1.1). Catalysed by acetyl-CoA synthetase: UWK_01695.
Malonyl-CoA <=> Dodecanoyl-[acyl-carrier protein]. Malonyl-CoA + Acetyl-CoA <=> Dodecanoyl-[acyl-carrier protein] (R11671). Catalysed by 3-oxoacyl-[acyl-carrier protein] reductase: UWK_00132, UWK_02323, UWK_02569, UWK_02977; enoyl-[acyl-carrier protein] reductase I: UWK_00873; [acyl-carrier-protein] S-malonyltransferase: UWK_03408.
L-Aspartate <=> Oxaloacetate. L-Aspartate + 2-Oxoglutarate <=> Oxaloacetate + L-Glutamate (R00355, EC 2.6.1.1). Catalysed by aspartate aminotransferase: UWK_02201.
Pyruvate <=> Phosphoenolpyruvate. ATP + Pyruvate + H2O <=> AMP + Phosphoenolpyruvate + Orthophosphate (R00199, EC 2.7.9.2). Catalysed by pyruvate, water dikinase: UWK_00627, UWK_02355, UWK_02650.
Pyruvate <=> Phosphoenolpyruvate. ATP + Pyruvate <=> ADP + Phosphoenolpyruvate (R00200, EC 2.7.1.40). Catalysed by pyruvate kinase: UWK_00304, UWK_00318, UWK_00709.
Pyruvate <=> Acetyl-CoA. 2 Reduced ferredoxin + Acetyl-CoA + CO2 + 2 H+ <=> 2 Oxidized ferredoxin + Pyruvate + CoA (R01196, EC 1.2.7.1, 1.2.7.11). Catalysed by 2-oxoglutarate/2-oxoacid ferredoxin oxidoreductase subunit alpha: UWK_02896; 2-oxoglutarate/2-oxoacid ferredoxin oxidoreductase subunit beta: UWK_02895; pyruvate-ferredoxin/flavodoxin oxidoreductase: UWK_03058, UWK_03471.
4-Coumarate <=> 4-Hydroxystyrene. 4-Coumarate <=> 4-Hydroxystyrene + CO2 (R02952, EC 4.1.1.102). Catalysed by flavin prenyltransferase: UWK_02739.
Sinapyl alcohol <=> Syringyl lignin (R03919, EC 1.11.1.21). Catalysed by catalase-peroxidase: UWK_00321.
L-Tyrosine <=> 3-(4-Hydroxyphenyl)pyruvate. L-Tyrosine + 2-Oxoglutarate <=> 3-(4-Hydroxyphenyl)pyruvate + L-Glutamate (R00734, EC 2.6.1.1, 2.6.1.57, 2.6.1.9). Catalysed by histidinol-phosphate aminotransferase: UWK_01076; aromatic-amino-acid transaminase: UWK_03557; aspartate aminotransferase: UWK_02201.
Coniferyl alcohol <=> Guaiacyl lignin (R02596, EC 1.11.1.21). Catalysed by catalase-peroxidase: UWK_00321.
4-Coumaryl alcohol <=> p-Hydroxyphenyl lignin (R04007, EC 1.11.1.21). Catalysed by catalase-peroxidase: UWK_00321.
Dimethylallyl diphosphate <=> tRNA containing 6-isopentenyladenosine. Dimethylallyl diphosphate + tRNA adenine <=> Diphosphate + tRNA containing 6-isopentenyladenosine (R01122, EC 2.5.1.75). Catalysed by tRNA dimethylallyltransferase: UWK_02883.
Dimethylallyl diphosphate <=> 1-Hydroxy-2-methyl-2-butenyl 4-diphosphate. Dimethylallyl diphosphate + 2 Oxidized ferredoxin + H2O <=> 1-Hydroxy-2-methyl-2-butenyl 4-diphosphate + 2 Reduced ferredoxin + 2 H+ (R08210, EC 1.17.7.4). Catalysed by 4-hydroxy-3-methylbut-2-en-1-yl diphosphate reductase: UWK_03273.
Chorismate <=> 3-[(1-Carboxyvinyl)oxy]benzoate. Chorismate <=> 3-[(1-Carboxyvinyl)oxy]benzoate + H2O (R10666, EC 4.2.1.151). Catalysed by chorismate dehydratase: UWK_02738.
3-[(1-Carboxyvinyl)oxy]benzoate <=> 6-Amino-6-deoxyfutalosine. S-Adenosyl-L-methionine + 3-[(1-Carboxyvinyl)oxy]benzoate + H2O <=> 6-Amino-6-deoxyfutalosine + L-Methionine + HCO3- (R10667, EC 2.5.1.120). Catalysed by aminodeoxyfutalosine synthase: UWK_02735.
Dehypoxanthine futalosine <=> Cyclic dehypoxanthine futalosine. Dehypoxanthine futalosine + S-Adenosyl-L-methionine <=> Cyclic dehypoxanthine futalosine + 5'-Deoxyadenosine + L-Methionine (R08588, EC 1.21.98.1). Catalysed by cyclic dehypoxanthinyl futalosine synthase: UWK_02736.
Cyclic dehypoxanthine futalosine <=> 1,4-Dihydroxy-6-naphthoate. Cyclic dehypoxanthine futalosine <=> 1,4-Dihydroxy-6-naphthoate + Glycerone (R08589, EC 4.1.99.29). Catalysed by 5,8-dihydroxy-2-naphthoate synthase: UWK_02145.
6-Amino-6-deoxyfutalosine <=> Futalosine. 6-Amino-6-deoxyfutalosine + H2O <=> Futalosine + Ammonia (R10695, EC 3.5.4.40). Catalysed by aminodeoxyfutalosine deaminase: UWK_02737.
Futalosine <=> Dehypoxanthine futalosine. Futalosine + H2O <=> Dehypoxanthine futalosine + Hypoxanthine (R08587, EC 3.2.2.26). Catalysed by futalosine hydrolase: UWK_02144.
(S)-2-Acetolactate <=> (R)-Acetoin. (S)-2-Acetolactate <=> (R)-Acetoin + CO2 (R02948, EC 4.1.1.5). Catalysed by acetolactate decarboxylase: UWK_01334.
L-Valine <=> 3-Methyl-2-oxobutanoic acid. L-Valine + Pyruvate <=> 3-Methyl-2-oxobutanoic acid + L-Alanine (R01215, EC 2.6.1.66). Catalysed by valine--pyruvate aminotransferase: UWK_02671; alanine-synthesizing transaminase: UWK_03515.
2-Oxoglutarate <=> Succinyl-CoA. 2 Reduced ferredoxin + Succinyl-CoA + CO2 + 2 H+ <=> 2 Oxidized ferredoxin + 2-Oxoglutarate + CoA (R01197, EC 1.2.7.11, 1.2.7.3). Catalysed by 2-oxoglutarate/2-oxoacid ferredoxin oxidoreductase subunit alpha: UWK_02896; 2-oxoglutarate/2-oxoacid ferredoxin oxidoreductase subunit beta: UWK_02895; 2-oxoglutarate ferredoxin oxidoreductase subunit gamma: UWK_02894.
L-Glutamate <=> 2-Oxoglutarate. 2 L-Glutamate + NADP+ <=> L-Glutamine + 2-Oxoglutarate + NADPH + H+ (R00114, EC 1.4.1.13). Catalysed by glutamate synthase (NADPH) large chain: UWK_00032, UWK_00204; glutamate synthase (NADPH) small chain: UWK_00205, UWK_01709.
L-Glutamate <=> L-Glutamyl 5-phosphate. ATP + L-Glutamate <=> ADP + L-Glutamyl 5-phosphate (R00239, EC 2.7.2.11). Catalysed by glutamate 5-kinase: UWK_02810.
L-Glutamate <=> N-Acetyl-L-glutamate. Acetyl-CoA + L-Glutamate <=> CoA + N-Acetyl-L-glutamate (R00259, EC 2.3.1.1). Catalysed by amino-acid N-acetyltransferase: UWK_02658; glutamate N-acetyltransferase / amino-acid N-acetyltransferase: UWK_02668.
N-Acetyl-L-glutamate <=> N-Acetyl-L-glutamate 5-phosphate. ATP + N-Acetyl-L-glutamate <=> ADP + N-Acetyl-L-glutamate 5-phosphate (R02649, EC 2.7.2.8). Catalysed by acetylglutamate kinase: UWK_00685.
L-Glutamate + L-Aspartate 4-semialdehyde <=> 2-Oxoglutarate + L-2,4-Diaminobutanoate (R06977, EC 2.6.1.76). Catalysed by diaminobutyrate-2-oxoglutarate transaminase: UWK_01026.
Uroporphyrinogen I <=> Coproporphyrinogen I. Uroporphyrinogen I <=> Coproporphyrinogen I + 4 CO2 (R04972, EC 4.1.1.37). Catalysed by uroporphyrinogen decarboxylase: UWK_00075.
Coproporphyrinogen III <=> Coproporphyrin III. Coproporphyrinogen III + 3 Oxygen <=> Coproporphyrin III + 3 Hydrogen peroxide (R04178, EC 1.3.3.15). Catalysed by protoporphyrinogen/coproporphyrinogen III oxidase: UWK_01610.
3-Phospho-D-glycerate <=> 3-Phospho-D-glyceroyl phosphate. ATP + 3-Phospho-D-glycerate <=> ADP + 3-Phospho-D-glyceroyl phosphate (R01512, EC 2.7.2.3). Catalysed by phosphoglycerate kinase: UWK_00787.
3-Phospho-D-glycerate <=> 3-Phosphonooxypyruvate. 3-Phospho-D-glycerate + NAD+ <=> 3-Phosphonooxypyruvate + NADH + H+ (R01513, EC 1.1.1.95). Catalysed by D-3-phosphoglycerate dehydrogenase / 2-oxoglutarate reductase: UWK_00059, UWK_02429, UWK_02492.
L-Serine <=> Pyruvate. L-Serine <=> Pyruvate + Ammonia (R00220, EC 4.3.1.19). Catalysed by threonine dehydratase: UWK_00869.
O-Phospho-L-serine <=> 3-Phosphonooxypyruvate. O-Phospho-L-serine + 2-Oxoglutarate <=> 3-Phosphonooxypyruvate + L-Glutamate (R04173, EC 2.6.1.52). Catalysed by phosphoserine aminotransferase: UWK_02889.
L-Homocysteine <=> L-Methionine. 5-Methyltetrahydrofolate + L-Homocysteine <=> Tetrahydrofolate + L-Methionine (R00946, EC 2.1.1.13). Catalysed by 5-methyltetrahydrofolate--homocysteine methyltransferase: UWK_02779, UWK_02780.
2-(2'-Methylthio)ethylmalic acid <=> 3-(2'-Methylthio)ethylmalic acid (R08620, EC 4.2.1.170). Catalysed by 3-isopropylmalate/(R)-2-methylmalate dehydratase large subunit: UWK_02828.
2-Oxo-5-methylthiopentanoic acid <=> Homomethionine. 2-Oxo-5-methylthiopentanoic acid + L-Amino acid <=> Homomethionine + 2-Oxo acid (R08622, EC 2.6.1.-). Catalysed by branched-chain amino acid aminotransferase: UWK_01376.
2-Phospho-D-glycerate <=> Phosphoenolpyruvate. 2-Phospho-D-glycerate <=> Phosphoenolpyruvate + H2O (R00658, EC 4.2.1.11). Catalysed by enolase 1/2/3: UWK_01184.
2-Phospho-D-glycerate <=> 3-Phospho-D-glycerate (R01518, EC 5.4.2.12). Catalysed by 2,3-bisphosphoglycerate-independent phosphoglycerate mutase: UWK_03186; 2,3-bisphosphoglycerate-independent phosphoglycerate mutase: UWK_00456.
Ammonia <=> Carbamoyl phosphate. ATP + Ammonia + HCO3- <=> ADP + Carbamoyl phosphate + H2O (R00150, EC 2.7.2.2). Catalysed by carbamate kinase: UWK_01307.
Ammonia <=> L-Glutamine. L-Glutamine + H2O <=> L-Glutamate + Ammonia (R00256, EC 6.3.5.5). Catalysed by carbamoyl-phosphate synthase large subunit: UWK_00066, UWK_03051; carbamoyl-phosphate synthase small subunit: UWK_00067, UWK_03052.
L-Proline <=> (S)-1-Pyrroline-5-carboxylate. L-Proline + NAD+ <=> (S)-1-Pyrroline-5-carboxylate + NADH + H+ (R01248, EC 1.5.1.2). Catalysed by pyrroline-5-carboxylate reductase: UWK_02348.
L-Proline <=> (S)-1-Pyrroline-5-carboxylate. L-Proline + NADP+ <=> (S)-1-Pyrroline-5-carboxylate + NADPH + H+ (R01251, EC 1.5.1.2). Catalysed by pyrroline-5-carboxylate reductase: UWK_02348.
CDP-diacylglycerol <=> Phosphatidylserine. CDP-diacylglycerol + L-Serine <=> CMP + Phosphatidylserine (R01800, EC 2.7.8.8). Catalysed by CDP-diacylglycerol---serine O-phosphatidyltransferase: UWK_02591, UWK_02761.
Phosphatidylserine <=> Phosphatidylethanolamine. Phosphatidylserine <=> Phosphatidylethanolamine + CO2 (R02055, EC 4.1.1.65). Catalysed by phosphatidylserine decarboxylase: UWK_02592.
Phosphatidate <=> CDP-diacylglycerol. CTP + Phosphatidate <=> Diphosphate + CDP-diacylglycerol (R01799, EC 2.7.7.41). Catalysed by phosphatidate cytidylyltransferase: UWK_00875, UWK_02081.
Phosphatidate <=> 1-Acyl-sn-glycerol 3-phosphate. Phosphatidate + CoA <=> 1-Acyl-sn-glycerol 3-phosphate + Acyl-CoA (R02241, EC 2.3.1.51). Catalysed by 1-acyl-sn-glycerol-3-phosphate acyltransferase: UWK_00121, UWK_00739.
1,2-Diacyl-sn-glycerol <=> Phosphatidate. ATP + 1,2-Diacyl-sn-glycerol <=> ADP + Phosphatidate (R02240, EC 2.7.1.107). Catalysed by diacylglycerol kinase (ATP): UWK_01716.
L-Glutamate 5-semialdehyde <=> L-Glutamyl 5-phosphate. L-Glutamate 5-semialdehyde + Orthophosphate + NADP+ <=> L-Glutamyl 5-phosphate + NADPH + H+ (R03313, EC 1.2.1.41). Catalysed by glutamate-5-semialdehyde dehydrogenase: UWK_02811.
N-Acetyl-L-glutamate 5-semialdehyde <=> N-Acetyl-L-glutamate 5-phosphate. N-Acetyl-L-glutamate 5-semialdehyde + Orthophosphate + NADP+ <=> N-Acetyl-L-glutamate 5-phosphate + NADPH + H+ (R03443, EC 1.2.1.38). Catalysed by N-acetyl-gamma-glutamyl-phosphate reductase: UWK_03555.
S-Adenosylmethioninamine + Putrescine <=> Spermidine. S-Adenosylmethioninamine + Putrescine <=> 5'-Methylthioadenosine + Spermidine (R01920, EC 2.5.1.16). Catalysed by spermidine synthase: UWK_00497.
sn-Glycerol 3-phosphate <=> Glycerone phosphate. sn-Glycerol 3-phosphate + NAD+ <=> Glycerone phosphate + NADH + H+ (R00842, EC 1.1.1.94). Catalysed by glycerol-3-phosphate dehydrogenase (NAD(P)+): UWK_01091.
sn-Glycerol 3-phosphate <=> Glycerone phosphate. sn-Glycerol 3-phosphate + NADP+ <=> Glycerone phosphate + NADPH + H+ (R00844, EC 1.1.1.94). Catalysed by glycerol-3-phosphate dehydrogenase (NAD(P)+): UWK_01091.
sn-Glycerol 3-phosphate <=> Glycerone phosphate. sn-Glycerol 3-phosphate + FAD <=> Glycerone phosphate + FADH2 (R00848, EC 1.1.5.3). Catalysed by glycerol-3-phosphate dehydrogenase: UWK_00931.
sn-Glycerol 3-phosphate <=> 1-Acyl-sn-glycerol 3-phosphate. Acyl phosphate + sn-Glycerol 3-phosphate <=> 1-Acyl-sn-glycerol 3-phosphate + Orthophosphate (R12241, EC 2.3.1.275). Catalysed by acyl phosphate:glycerol-3-phosphate acyltransferase: UWK_00822.
D-Ribulose 5-phosphate <=> D-Xylulose 5-phosphate (R01529, EC 5.1.3.1). Catalysed by ribulose-phosphate 3-epimerase: UWK_01631.
2-Polyprenyl-6-methoxy-1,4-benzoquinone <=> 2-Polyprenyl-3-methyl-6-methoxy-1,4-benzoquinone. 2-Polyprenyl-6-methoxy-1,4-benzoquinone + S-Adenosyl-L-methionine <=> 2-Polyprenyl-3-methyl-6-methoxy-1,4-benzoquinone + S-Adenosyl-L-homocysteine (R08774). Catalysed by demethylmenaquinone methyltransferase / 2-methoxy-6-polyprenyl-1,4-benzoquinol methylase: UWK_03546.
D-Fructose 6-phosphate <=> D-Fructose 1,6-bisphosphate. ATP + D-Fructose 6-phosphate <=> ADP + D-Fructose 1,6-bisphosphate (R00756, EC 2.7.1.11). Catalysed by ATP-dependent phosphofructokinase / diphosphate-dependent phosphofructokinase: UWK_01908.
D-Fructose 1,6-bisphosphate <=> Glycerone phosphate + D-Glyceraldehyde 3-phosphate (R01068, EC 4.1.2.13). Catalysed by fructose-bisphosphate aldolase, class II: UWK_02512.
D-Glyceraldehyde 3-phosphate <=> Glycerone phosphate (R01015, EC 5.3.1.1). Catalysed by triosephosphate isomerase (TIM): UWK_00786, UWK_01623.
D-Glyceraldehyde 3-phosphate <=> 3-Phospho-D-glyceroyl phosphate. D-Glyceraldehyde 3-phosphate + Orthophosphate + NAD+ <=> 3-Phospho-D-glyceroyl phosphate + NADH + H+ (R01061, EC 1.2.1.12). Catalysed by glyceraldehyde 3-phosphate dehydrogenase (phosphorylating): UWK_00789, UWK_01687.
D-Glyceraldehyde 3-phosphate + D-Fructose 6-phosphate <=> D-Erythrose 4-phosphate + D-Xylulose 5-phosphate. D-Fructose 6-phosphate + D-Glyceraldehyde 3-phosphate <=> D-Erythrose 4-phosphate + D-Xylulose 5-phosphate (R01067, EC 2.2.1.1). Catalysed by transketolase: UWK_02797.
D-Glyceraldehyde 3-phosphate + Sedoheptulose 7-phosphate <=> D-Xylulose 5-phosphate + D-Ribose 5-phosphate. Sedoheptulose 7-phosphate + D-Glyceraldehyde 3-phosphate <=> D-Ribose 5-phosphate + D-Xylulose 5-phosphate (R01641, EC 2.2.1.1). Catalysed by transketolase: UWK_02797.
D-Ribose 5-phosphate <=> 5-Phospho-alpha-D-ribose 1-diphosphate. ATP + D-Ribose 5-phosphate <=> AMP + 5-Phospho-alpha-D-ribose 1-diphosphate (R01049, EC 2.7.6.1). Catalysed by ribose-phosphate pyrophosphokinase: UWK_02496, UWK_03539.
D-Ribose 5-phosphate <=> D-Ribulose 5-phosphate (R01056, EC 5.3.1.6). Catalysed by ribose 5-phosphate isomerase B: UWK_02572.
D-Glyceraldehyde 3-phosphate + Sedoheptulose 7-phosphate <=> D-Erythrose 4-phosphate + D-Fructose 6-phosphate. Sedoheptulose 7-phosphate + D-Glyceraldehyde 3-phosphate <=> D-Erythrose 4-phosphate + D-Fructose 6-phosphate (R08575, EC 2.2.1.2). Catalysed by transaldolase: UWK_00673.
D-Fructose 6-phosphate <=> D-Fructose 1,6-bisphosphate. D-Fructose 1,6-bisphosphate + H2O <=> D-Fructose 6-phosphate + Orthophosphate (R00762, EC 3.1.3.11). Catalysed by fructose-1,6-bisphosphatase III: UWK_03195.
D-Fructose 6-phosphate <=> D-Fructose 1,6-bisphosphate. Diphosphate + D-Fructose 6-phosphate <=> Orthophosphate + D-Fructose 1,6-bisphosphate (R00764, EC 2.7.1.90). Catalysed by ATP-dependent phosphofructokinase / diphosphate-dependent phosphofructokinase: UWK_01908.
Indole <=> L-Tryptophan. L-Serine + Indole <=> L-Tryptophan + H2O (R00674, EC 4.2.1.20). Catalysed by tryptophan synthase alpha chain: UWK_03330; tryptophan synthase beta chain: UWK_03329; tryptophan synthase beta chain: UWK_03366.
L-Arginine <=> Agmatine. L-Arginine <=> Agmatine + CO2 (R00566, EC 4.1.1.19). Catalysed by arginine decarboxylase: UWK_00576.
Agmatine <=> Putrescine. Agmatine + H2O <=> Putrescine + Urea (R01157, EC 3.5.3.11). Catalysed by agmatinase: UWK_00574.
Agmatine <=> N1-[(S)-3-amino-3-carboxypropyl]agmatine. N1-[(S)-3-amino-3-carboxypropyl]agmatine + NADP+ + H2O <=> Agmatine + L-Aspartate 4-semialdehyde + NADPH + H+ (R13291, EC 1.5.1.55). Catalysed by carboxyaminopropylagmatine dehydrogenase: UWK_00577.
N1-[(S)-3-amino-3-carboxypropyl]agmatine <=> N1-(3-Aminopropyl)agmatine. N1-[(S)-3-amino-3-carboxypropyl]agmatine <=> N1-(3-Aminopropyl)agmatine + CO2 (R13284, EC 4.1.1.127). Catalysed by carboxyaminopropylagmatine decarboxylase: UWK_00578.
N1-(3-Aminopropyl)agmatine <=> Spermidine. N1-(3-Aminopropyl)agmatine + H2O <=> Spermidine + Urea (R10347, EC 3.5.3.24). Catalysed by N1-aminopropylagmatine ureohydrolase: UWK_00574.
Isocitrate <=> Oxalosuccinate. Isocitrate + NADP+ <=> Oxalosuccinate + NADPH + H+ (R01899, EC 1.1.1.42). Catalysed by isocitrate dehydrogenase: UWK_01609.
Oxalosuccinate <=> 2-Oxoglutarate. Oxalosuccinate <=> 2-Oxoglutarate + CO2 (R00268, EC 1.1.1.42). Catalysed by isocitrate dehydrogenase: UWK_01609.
(S)-Malate <=> Fumarate. (S)-Malate <=> Fumarate + H2O (R01082, EC 4.2.1.2). Catalysed by fumarate hydratase, class I: UWK_00379.
alpha-D-Glucose 6-phosphate <=> beta-D-Glucose 6-phosphate (R02739, EC 5.1.3.15, 5.3.1.9). Catalysed by glucose-6-phosphate 1-epimerase: UWK_00315; glucose-6-phosphate isomerase: UWK_01632.
beta-D-Glucose 6-phosphate <=> D-Glucono-1,5-lactone 6-phosphate. beta-D-Glucose 6-phosphate + NADP+ <=> D-Glucono-1,5-lactone 6-phosphate + NADPH + H+ (R02736, EC 1.1.1.363, 1.1.1.49). Catalysed by glucose-6-phosphate 1-dehydrogenase: UWK_00317.
D-Glucono-1,5-lactone 6-phosphate <=> 6-Phospho-D-gluconate. D-Glucono-1,5-lactone 6-phosphate + H2O <=> 6-Phospho-D-gluconate (R02035, EC 3.1.1.31). Catalysed by 6-phosphogluconolactonase: UWK_00312.
6-Phospho-D-gluconate <=> D-Ribulose 5-phosphate. 6-Phospho-D-gluconate + NADP+ <=> D-Ribulose 5-phosphate + CO2 + NADPH + H+ (R01528, EC 1.1.1.44). Catalysed by 6-phosphogluconate dehydrogenase: UWK_01344.
6-Phospho-D-gluconate <=> D-Ribulose 5-phosphate. 6-Phospho-D-gluconate + NAD+ <=> D-Ribulose 5-phosphate + CO2 + NADH + H+ (R10221, EC 1.1.1.343). Catalysed by 6-phosphogluconate dehydrogenase: UWK_01344.
beta-D-Glucose 6-phosphate <=> D-Glucono-1,5-lactone 6-phosphate. beta-D-Glucose 6-phosphate + NAD+ <=> D-Glucono-1,5-lactone 6-phosphate + NADH + H+ (R10907, EC 1.1.1.363). Catalysed by glucose-6-phosphate 1-dehydrogenase: UWK_00317.
alpha-D-Glucose 6-phosphate <=> beta-D-Fructose 6-phosphate (R02740, EC 5.3.1.9). Catalysed by glucose-6-phosphate isomerase: UWK_01632.
alpha-D-Glucose 6-phosphate <=> D-Fructose 6-phosphate (R13199, EC 5.3.1.9). Catalysed by glucose-6-phosphate isomerase: UWK_01632.
D-Glucose 6-phosphate <=> D-Glucose. ATP + D-Glucose <=> ADP + D-Glucose 6-phosphate (R00299, EC 2.7.1.2). Catalysed by glucokinase: UWK_00612.
D-Glucose 6-phosphate <=> D-Fructose 6-phosphate (R00771, EC 5.3.1.9). Catalysed by glucose-6-phosphate isomerase: UWK_01632.
1D-myo-Inositol 3-phosphate <=> myo-Inositol. 1D-myo-Inositol 3-phosphate + H2O <=> myo-Inositol + Orthophosphate (R01187, EC 3.1.3.25). Catalysed by myo-inositol-1(or 4)-monophosphatase: UWK_02443.
Starch <=> D-Glucose 1-phosphate. Starch + Orthophosphate <=> Amylose + D-Glucose 1-phosphate (R02111, EC 2.4.1.1). Catalysed by glycogen phosphorylase: UWK_00316, UWK_00991, UWK_02122, UWK_03294; 4-alpha-glucanotransferase: UWK_02733.
L-Homoserine <=> O-Succinyl-L-homoserine. Succinyl-CoA + L-Homoserine <=> CoA + O-Succinyl-L-homoserine (R01777, EC 2.3.1.46). Catalysed by homoserine O-acetyltransferase/O-succinyltransferase: UWK_03436.
Succinate <=> Succinyl-CoA. ATP + Succinate + CoA <=> ADP + Orthophosphate + Succinyl-CoA (R00405, EC 6.2.1.5). Catalysed by succinyl-CoA synthetase alpha subunit: UWK_01582; succinyl-CoA synthetase beta subunit: UWK_01584.
Succinate <=> Fumarate. Quinone + Succinate <=> Hydroquinone + Fumarate (R02164, EC 1.3.5.1). Catalysed by succinate dehydrogenase flavoprotein subunit: UWK_03266; succinate dehydrogenase iron-sulfur subunit: UWK_03267; succinate dehydrogenase cytochrome b subunit: UWK_03265.
L-Threonine <=> Glycine. L-Threonine <=> Glycine + Acetaldehyde (R00751, EC 4.1.2.48). Catalysed by threonine aldolase: UWK_02875.
L-Threonine <=> 2-Oxobutanoate. L-Threonine <=> 2-Oxobutanoate + Ammonia (R00996, EC 4.3.1.19). Catalysed by threonine dehydratase: UWK_00869.
Fe-coproporphyrin III <=> Coproporphyrin III. Fe-coproporphyrin III + 2 H+ <=> Coproporphyrin III + Fe2+ (R11329, EC 4.99.1.9). Catalysed by protoporphyrin/coproporphyrin ferrochelatase: UWK_01933.
Aminofructose 6-phosphate <=> Iminoerythrose 4-phosphate. Aminofructose 6-phosphate + D-Ribose 5-phosphate <=> Iminoerythrose 4-phosphate + Sedoheptulose 7-phosphate (R06590, EC 2.2.1.1). Catalysed by transketolase: UWK_02797.
AMP <=> ADP. ATP + AMP <=> 2 ADP (R00127, EC 2.7.4.3). Catalysed by adenylate kinase: UWK_00454, UWK_02742.
IMP <=> 1-(5'-Phosphoribosyl)-5-formamido-4-imidazolecarboxamide. IMP + H2O <=> 1-(5'-Phosphoribosyl)-5-formamido-4-imidazolecarboxamide (R01127, EC 3.5.4.10). Catalysed by phosphoribosylaminoimidazolecarboxamide formyltransferase / IMP cyclohydrolase: UWK_01891.
IMP <=> Xanthosine 5'-phosphate. IMP + NAD+ + H2O <=> Xanthosine 5'-phosphate + NADH + H+ (R01130, EC 1.1.1.205). Catalysed by IMP dehydrogenase: UWK_00509.
Xanthosine 5'-phosphate <=> Xanthine. Xanthosine 5'-phosphate + Diphosphate <=> Xanthine + 5-Phospho-alpha-D-ribose 1-diphosphate (R02142, EC 2.4.2.8). Catalysed by hypoxanthine phosphoribosyltransferase: UWK_01754.
Xanthosine 5'-phosphate <=> Xanthosine. Xanthosine 5'-phosphate + H2O <=> Xanthosine + Orthophosphate (R02719, EC 3.1.3.5). Catalysed by 5'/3'-nucleotidase: UWK_01410; 5'-nucleotidase / UDP-sugar diphosphatase: UWK_01678.
Xanthosine <=> Xanthine. Xanthosine + Orthophosphate <=> Xanthine + alpha-D-Ribose 1-phosphate (R02297, EC 2.4.2.1). Catalysed by purine-nucleoside phosphorylase: UWK_00024; purine/pyrimidine-nucleoside phosphorylase: UWK_00289.
L-Asparagine <=> L-Aspartate. L-Asparagine + H2O <=> L-Aspartate + Ammonia (R00485, EC 3.5.1.1). Catalysed by L-asparaginase: UWK_00633.
Sulfate <=> Adenylyl sulfate. ATP + Sulfate <=> Diphosphate + Adenylyl sulfate (R00529, EC 2.7.7.4). Catalysed by sulfate adenylyltransferase: UWK_02284.
L-Asparagine <=> L-Aspartate. ATP + L-Aspartate + L-Glutamine + H2O <=> AMP + Diphosphate + L-Asparagine + L-Glutamate (R00578, EC 6.3.5.4). Catalysed by asparagine synthase (glutamine-hydrolysing): UWK_01351, UWK_01777, UWK_01801.
Ethanol <=> Acetaldehyde. Ethanol + NADP+ <=> Acetaldehyde + NADPH + H+ (R00746, EC 1.1.1.2). Catalysed by alcohol dehydrogenase (NADP+): UWK_02985.
Ethanol <=> Acetaldehyde. Ethanol + NAD+ <=> Acetaldehyde + NADH + H+ (R00754, EC 1.1.1.1). Catalysed by acetaldehyde dehydrogenase / alcohol dehydrogenase: UWK_01179.
5-Phosphoribosylamine <=> 5-Phospho-alpha-D-ribose 1-diphosphate. 5-Phosphoribosylamine + Diphosphate + L-Glutamate <=> L-Glutamine + 5-Phospho-alpha-D-ribose 1-diphosphate + H2O (R01072, EC 2.4.2.14). Catalysed by amidophosphoribosyltransferase: UWK_01260.
L-Leucine <=> 4-Methyl-2-oxopentanoate. L-Leucine + 2-Oxoglutarate <=> 4-Methyl-2-oxopentanoate + L-Glutamate (R01090, EC 2.6.1.42). Catalysed by branched-chain amino acid aminotransferase: UWK_01376.
beta-D-Glucose <=> beta-D-Glucose 6-phosphate. ATP + beta-D-Glucose <=> ADP + beta-D-Glucose 6-phosphate (R01600, EC 2.7.1.2). Catalysed by glucokinase: UWK_00612.
alpha-D-Glucose <=> alpha-D-Glucose 6-phosphate. ATP + alpha-D-Glucose <=> ADP + alpha-D-Glucose 6-phosphate (R01786, EC 2.7.1.2). Catalysed by glucokinase: UWK_00612.
N-Acetylornithine <=> N-Acetyl-L-glutamate 5-semialdehyde. N-Acetylornithine + 2-Oxoglutarate <=> N-Acetyl-L-glutamate 5-semialdehyde + L-Glutamate (R02283, EC 2.6.1.11). Catalysed by acetylornithine/N-succinyldiaminopimelate aminotransferase: UWK_00684, UWK_01456.
5-Phosphoribosylamine <=> 5'-Phosphoribosylglycinamide. ATP + 5-Phosphoribosylamine + Glycine <=> ADP + Orthophosphate + 5'-Phosphoribosylglycinamide (R04144, EC 6.3.4.13). Catalysed by phosphoribosylamine---glycine ligase: UWK_03000.
5'-Phosphoribosylglycinamide <=> 5'-Phosphoribosyl-N-formylglycinamide. 10-Formyltetrahydrofolate + 5'-Phosphoribosylglycinamide <=> Tetrahydrofolate + 5'-Phosphoribosyl-N-formylglycinamide (R04325, EC 2.1.2.2). Catalysed by phosphoribosylglycinamide formyltransferase 1: UWK_02923.
5'-Phosphoribosyl-N-formylglycinamide <=> 2-(Formamido)-N1-(5'-phosphoribosyl)acetamidine. ATP + 5'-Phosphoribosyl-N-formylglycinamide + L-Glutamine + H2O <=> ADP + Orthophosphate + 2-(Formamido)-N1-(5'-phosphoribosyl)acetamidine + L-Glutamate (R04463, EC 6.3.5.3). Catalysed by phosphoribosylformylglycinamidine synthase: UWK_01240.
2-(Formamido)-N1-(5'-phosphoribosyl)acetamidine <=> Aminoimidazole ribotide. ATP + 2-(Formamido)-N1-(5'-phosphoribosyl)acetamidine <=> ADP + Orthophosphate + Aminoimidazole ribotide (R04208, EC 6.3.3.1). Catalysed by phosphoribosylformylglycinamidine cyclo-ligase: UWK_03133.
5-Carboxyamino-1-(5-phospho-D-ribosyl)imidazole <=> 1-(5-Phospho-D-ribosyl)-5-amino-4-imidazolecarboxylate (R07405, EC 5.4.99.18). Catalysed by 5-(carboxyamino)imidazole ribonucleotide mutase: UWK_03057.
1-(5-Phospho-D-ribosyl)-5-amino-4-imidazolecarboxylate <=> 1-(5'-Phosphoribosyl)-5-amino-4-(N-succinocarboxamide)-imidazole. ATP + 1-(5-Phospho-D-ribosyl)-5-amino-4-imidazolecarboxylate + L-Aspartate <=> ADP + Orthophosphate + 1-(5'-Phosphoribosyl)-5-amino-4-(N-succinocarboxamide)-imidazole (R04591, EC 6.3.2.6). Catalysed by phosphoribosylaminoimidazole-succinocarboxamide synthase: UWK_02743.
1-(5'-Phosphoribosyl)-5-amino-4-(N-succinocarboxamide)-imidazole <=> 1-(5'-Phosphoribosyl)-5-amino-4-imidazolecarboxamide. 1-(5'-Phosphoribosyl)-5-amino-4-(N-succinocarboxamide)-imidazole <=> Fumarate + 1-(5'-Phosphoribosyl)-5-amino-4-imidazolecarboxamide (R04559, EC 4.3.2.2). Catalysed by adenylosuccinate lyase: UWK_02880.
1-(5'-Phosphoribosyl)-5-amino-4-imidazolecarboxamide <=> 1-(5'-Phosphoribosyl)-5-formamido-4-imidazolecarboxamide. 10-Formyltetrahydrofolate + 1-(5'-Phosphoribosyl)-5-amino-4-imidazolecarboxamide <=> Tetrahydrofolate + 1-(5'-Phosphoribosyl)-5-formamido-4-imidazolecarboxamide (R04560, EC 2.1.2.3). Catalysed by phosphoribosylaminoimidazolecarboxamide formyltransferase / IMP cyclohydrolase: UWK_01891.
2-Octaprenyl-6-methoxy-1,4-benzoquinone <=> 2-Octaprenyl-3-methyl-6-methoxy-1,4-benzoquinone. 2-Octaprenyl-6-methoxy-1,4-benzoquinone + S-Adenosyl-L-methionine <=> 2-Octaprenyl-3-methyl-6-methoxy-1,4-benzoquinone + S-Adenosyl-L-homocysteine (R04990). Catalysed by demethylmenaquinone methyltransferase / 2-methoxy-6-polyprenyl-1,4-benzoquinol methylase: UWK_03546.
UDP-glucose <=> D-Glucose 1-phosphate. UTP + D-Glucose 1-phosphate <=> Diphosphate + UDP-glucose (R00289, EC 2.7.7.9). Catalysed by UTP--glucose-1-phosphate uridylyltransferase: UWK_01785.
D-Fructose <=> D-Fructose 6-phosphate. ATP + D-Fructose <=> ADP + D-Fructose 6-phosphate (R00760, EC 2.7.1.4). Catalysed by fructokinase: UWK_00551.
UDP-glucose <=> Sucrose 6'-phosphate. UDP-glucose + D-Fructose 6-phosphate <=> UDP + Sucrose 6'-phosphate (R00766, EC 2.4.1.14). Catalysed by sucrose-phosphate synthase: UWK_00548.

Other genes on the map
UWK_01688: phosphoenolpyruvate synthase/pyruvate phosphate dikinase [K01006; EC 2.7.9.1]
UWK_02564: phosphate:acyl-(acyl carrier protein) acyltransferase [K03621; EC 2.3.1.274]

Name of this pathway: Biosynthesis of secondary metabolites - Desulfocapsa sulfexigens
KEGG pathway dsf01110

Modules complete in this genome
Lysine biosynthesis, DAP aminotransferase pathway, aspartate => lysine (M00527)
Valine/isoleucine biosynthesis, pyruvate => valine / 2-oxobutanoate => isoleucine (M00019)
Cysteine biosynthesis, serine => cysteine (M00021)
Shikimate pathway, phosphoenolpyruvate + erythrose-4P => chorismate (M00022)
Tryptophan biosynthesis, chorismate => tryptophan (M00023)
Phenylalanine biosynthesis, chorismate => phenylpyruvate => phenylalanine (M00024)
Pantothenate biosynthesis, valine/L-aspartate => pantothenate (M00119)
Leucine biosynthesis, 2-oxoisovalerate => 2-oxoisocaproate (M00432)
dTDP-L-Rha biosynthesis, Glc-1P => dTDP-L-Rha (M00793)
